TBE6-bin-10_model_KBase_model (celawson87/reverseEcology): Anthocyanin biosynthesis
Organism: an organism or community that the file does not name
6 reactions and 1 gene.
The model file names no subsystems; reactions are grouped by the subsystem or pathway that their identifiers have in BiGG, VMH, KEGG or MetaCyc, so a group may be only a fragment of its pathway.

1. hydroxycinnamoyl CoA anthocyanidin 3 5 diglucoside 5 O glucoside 6 O hydroxycinnamoyltransferase, EC 2.3.1.153
   4-Coumaroyl-CoA + Pelargonin <=> CoA + Pelargonidin 3-O-beta-D-glucoside 5-O-(6-coumaroyl-beta-D-glucoside)  (cytosol_0)
   Genes: TBE6-bin-10.genome.CDS.4493

2. hydroxycinnamoyl CoA anthocyanidin 3 5 diglucoside 5 O glucoside 6 O hydroxycinnamoyltransferase, EC 2.3.1.153
   Caffeoyl-CoA + Cyanin <=> CoA + Cyanidin 3-glucoside 5-caffeoylglucoside  (cytosol_0)
   Genes: TBE6-bin-10.genome.CDS.4493

3. hydroxycinnamoyl CoA anthocyanidin 3 5 diglucoside 5 O glucoside 6 O hydroxycinnamoyltransferase, EC 2.3.1.153
   Caffeoyl-CoA + Delphin <=> CoA + Delphinidin 3-glucoside 5-caffoyl-glucoside  (cytosol_0)
   Genes: TBE6-bin-10.genome.CDS.4493

4. hydroxycinnamoyl CoA anthocyanidin 3 5 diglucoside 5 O glucoside 6 O hydroxycinnamoyltransferase, EC 2.3.1.153
   4-Coumaroyl-CoA + Delphin <=> CoA + Delphinidin 3-O-beta-D-glucoside 5-O-(6-coumaroyl-beta-D-glucoside)  (cytosol_0)
   Genes: TBE6-bin-10.genome.CDS.4493

5. hydroxycinnamoyl CoA anthocyanidin 3 5 diglucoside 5 O glucoside 6 O hydroxycinnamoyltransferase, EC 2.3.1.153
   Caffeoyl-CoA + Pelargonin <=> CoA + Pelargonidin 3-glucoside 5-caffeoylglucoside  (cytosol_0)
   Genes: TBE6-bin-10.genome.CDS.4493

6. hydroxycinnamoyl CoA anthocyanidin 3 5 diglucoside 5 O glucoside 6 O hydroxycinnamoyltransferase, EC 2.3.1.153
   4-Coumaroyl-CoA + Cyanin <=> CoA + Cyanidin 3-O-beta-D-glucoside 5-O-(6-coumaroyl-beta-D-glucoside)  (cytosol_0)
   Genes: TBE6-bin-10.genome.CDS.4493